Cardiolipin Biosynthesis CL(12:0/14:1(11Z)/15:0/25:1(11Z)) (SMP0005595, PW006393)

Organism: Saccharomyces cerevisiae
Category: Metabolite Pathway / Metabolic

Description
The biosynthesis of cardiolipin (CL) begins in the endoplasmic reticulum. Glycerone phosphate interacts with an NADPH resulting in the release of NADP and glycerol 3-phosphate. Glycerol 3-phosphate reacts with glycerol-3-phosphate O-acyltransferase resulting in the release of 1-acyl-sn-glycerol 3-phosphate (lysophosphatidic acid or LysoPA). The resulting compound reacts with an acyl-CoA via lysophosphatidate acyltransferase, resulting in the release of a phosphatidic acid (PA or 1,2-diacyl-sn-glycerol 3-phosphate). Phosphatidic acid is transported to the mitochondrial outer membrane. Once in, it gets transported into the mitochondrial inner membrane. The phosphatidic acid reacts with cytidine triphosphate through a phosphatidate cytidyltransferase resulting in the release of a CDP-diacylglycerol (CDP-DG). The resulting compound reacts with a glycerol 3-phosphate through a CDP-diacylglycerol-glycerol-3-phosphate 3-phosphatidyltransferase resulting in the release of cytidine monophosphate and phosphatidylglycerophosphate (PGP). PGP reacts with phosphatidylglycerophosphatase GEP4 resulting in the release of phosphatidylglycerol (PG). PG reacts with a CDP-DG through a cardiolipin synthase resulting in the release of CL and cytidine monophosphate. Cardiolipin remodelling begins with the removal of an acyl chain to form 1-monolysocardiolipin (1-MLCL) via the lipase Cld1p. This is followed by the enzyme Taz1p transferring an acyl chain from a phospholipid (e.g. phosphatidylcholine) to reform cardiolipin.

Reactions
1. Hydrogen Ion + Glycerone phosphate + NADPH => NADP + Glycerol 3-phosphate
2. (2E)-Hexadecenoyl-CoA + Glycerol 3-phosphate => Coenzyme A + 1-palmitoylglycerol 3-phosphate; catalysed by Glycerol-3-phosphate O-acyltransferase (GPT2, SCT1)
3. Palmityl-CoA + 1-palmitoylglycerol 3-phosphate => Coenzyme A + PA(12:0/14:1(11Z)); catalysed by oleoyl-CoA: lysophosphatidate acyltransferase (LOA1, ALE1, TGL4, SLC1, TGL5)
4. Transport: PA(12:0/14:1(11Z)) [Endoplasmic Reticulum] => PA(12:0/14:1(11Z)) [Mitochondrial Outer Membrane]; transporter: ERMES COMPLEX (MMM1, MDM12, MDM10, MDM34)
5. Transport: PA(12:0/14:1(11Z)) [Mitochondrial Outer Membrane] => PA(12:0/14:1(11Z)) [Inner Membrane]; transporter: Ups1/Mdm35p heterodimer (UPS1, MDM35)
6. PA(12:0/14:1(11Z)) + Cytidine triphosphate + Hydrogen Ion => CDP-DG(12:0/14:1(11Z)) + Pyrophosphate; catalysed by Phosphatidate cytidylyltransferase (CDS1, TAM41); EC 2.7.7.41
7. CDP-DG(12:0/14:1(11Z)) + Glycerol 3-phosphate => Cytidine monophosphate + PGP(16:0/16:0) + Hydrogen Ion; catalysed by CDP-diacylglycerol--glycerol-3-phosphate 3-phosphatidyltransferase (PGS1); EC 2.7.8.5
8. Water + PGP(16:0/16:0) => PG(16:0/16:0) + Phosphate; catalysed by Phosphatidylglycerophosphatase GEP4, mitochondrial (GEP4); EC 3.1.3.27
9. PG(16:0/16:0) + CDP-DG(15:0/25:1(11Z)) => Cytidine monophosphate + Hydrogen Ion + CL(12:0/14:1(11Z)/15:0/25:1(11Z)); catalysed by Cardiolipin synthase (CMP-forming) (CRD1); EC 2.7.8.41
10. CL(12:0/14:1(11Z)/15:0/25:1(11Z)) => CL(12:0/14:1(11Z)/15:0/25:1(11Z)) (the change is not specified)
11. CL(12:0/14:1(11Z)/15:0/25:1(11Z)) => 1-MLCL(0:0/16:0/16:0/16:0); catalysed by lipase Cldp1 (CENPK1137D_3078)
12. 1-MLCL(0:0/16:0/16:0/16:0) => 2-MLCL(16:0/16:0/16:0/0:0)
13. 2-MLCL(16:0/16:0/16:0/0:0) => 2-MLCL(16:0/16:0/16:0/0:0) (the change is not specified)
14. 2-MLCL(16:0/16:0/16:0/0:0) => CL(12:0/14:1(11Z)/15:0/25:1(11Z)); catalysed by transacylase Taz1p (CENPK1137D_1833)

Proteins
Glycerol-3-phosphate O-acyltransferase 2 (GPT2, P36148); Glycerol-3-phosphate O-acyltransferase 1 (SCT1, P32784); acyl-CoA:lyso-phospholipid acyltransferase (ALE1, Q08548); Probable 1-acyl-sn-glycerol-3-phosphate acyltransferase (SLC1, P33333); Lipase 4 (TGL4, P36165); Lysophosphatidic acid:oleoyl-CoA acyltransferase 1 (LOA1, Q06508); Lipase 5 (TGL5, Q12043); CDP-diacylglycerol--glycerol-3-phosphate 3-phosphatidyltransferase (PGS1, P25578); Phosphatidate cytidylyltransferase, mitochondrial (TAM41, P53230); Phosphatidylglycerophosphatase GEP4, mitochondrial (GEP4, P38812); Protein UPS1, mitochondrial (UPS1, Q05776); Mitochondrial distribution and morphology protein 34 (MDM34, P53083); Phosphatidate cytidylyltransferase (CDS1, P38221); Mitochondrial distribution and morphology protein 35 (MDM35, O60200); Maintenance of mitochondrial morphology protein 1 (MMM1, P41800); Mitochondrial distribution and morphology protein 10 (MDM10, P18409); Mitochondrial distribution and morphology protein 12 (MDM12, Q92328); Cardiolipin synthase (CMP-forming) (CRD1, Q07560); lipase Cldp1 (CENPK1137D_3078, N1P9W4); transacylase Taz1p (CENPK1137D_1833, N1NWI7)

Metabolites
(2E)-Hexadecenoyl-CoA; 1-MLCL(0:0/16:0/16:0/16:0); 1-palmitoylglycerol 3-phosphate; 2-MLCL(16:0/16:0/16:0/0:0); CDP-DG(12:0/14:1(11Z)); CDP-DG(15:0/25:1(11Z)); CL(12:0/14:1(11Z)/15:0/25:1(11Z)); Coenzyme A; Cytidine monophosphate; Cytidine triphosphate; Glycerol 3-phosphate; Glycerone phosphate; Hydrogen Ion; NADP; NADPH; PA(12:0/14:1(11Z)); PG(16:0/16:0); PGP(16:0/16:0); Palmityl-CoA; Phosphate; Pyrophosphate; Water

References
PMID 8196651, PMID 7961476, PMID 15210723, PMID 7476212, PMID 8789261, PMID 9169874, PMID 11544256, PMID 8196765, PMID 24374639, PMID 7608137, PMID 1332308, PMID 8972579, PMID 8203164